Pathway: Biosynthesis of amino acids - Fusarium poae
KEGG pathway fpoa01230
Organism: Fusarium poae (Eukaryotes > Fungi > Ascomycetes > Sordariomycetes)
The steps and any description are KEGG's general ones. This genome's genes are matched to them by orthology.
Class: Pathway map

This map presents a modular architecture of the biosynthesis pathways of twenty amino acids, which may be viewed as consisting of the core part and its extensions. The core part is the KEGG module for conversion of three-carbon compounds from glyceraldehyde-3P to pyruvate, together with the pathways around serine and glycine. This KEGG module is the most conserved one in the KEGG MODULE database and is found in almost all the completely sequenced genomes. The extensions are the pathways containing the reaction modules RM001, RM033, RM032, and RM002 for biosynthesis of branched-chain amino acids (left) and basic amino acids (bottom), and the pathways for biosynthesis of histidine and aromatic amino acids (top right). It is interesting to note that the so-called essential amino acids that cannot be synthesized in human and other organisms generally appear in these extensions. Furthermore, the bottom extension of basic amino acids appears to be most divergent containing multiple pathways for lysine biosynthesis and multiple gene sets for arginine biosynthesis.

[Valine/isoleucine biosynthesis, pyruvate => valine / 2-oxobutanoate => isoleucine (module M00019, complete in this genome)]
1) Pyruvate => (S)-2-Acetolactate. (S)-2-Acetolactate + CO2 <=> 2 Pyruvate (R00226, EC 2.2.1.6). Catalysed by acetolactate synthase I/II/III large subunit: ILV2_1 (FPOAC1_001172); acetolactate synthase I/III small subunit: ILV6 (FPOAC1_009266).
2) (S)-2-Acetolactate <=> 3-Hydroxy-3-methyl-2-oxobutanoic acid (R05071, EC 1.1.1.86). Catalysed by ketol-acid reductoisomerase: ILV2_2 (FPOAC1_003202).
3) 3-Hydroxy-3-methyl-2-oxobutanoic acid => (R)-2,3-Dihydroxy-3-methylbutanoate. (R)-2,3-Dihydroxy-3-methylbutanoate + NADP+ <=> 3-Hydroxy-3-methyl-2-oxobutanoic acid + NADPH + H+ (R04440, EC 1.1.1.86). Catalysed by ketol-acid reductoisomerase: ILV2_2.
  Alternative to steps 2-3: (S)-2-Acetolactate => (R)-2,3-Dihydroxy-3-methylbutanoate. (R)-2,3-Dihydroxy-3-methylbutanoate + NADP+ <=> (S)-2-Acetolactate + NADPH + H+ (R04439, EC 1.1.1.86). Catalysed by ketol-acid reductoisomerase: ILV2_2.
4) (R)-2,3-Dihydroxy-3-methylbutanoate => 3-Methyl-2-oxobutanoic acid. (R)-2,3-Dihydroxy-3-methylbutanoate <=> 3-Methyl-2-oxobutanoic acid + H2O (R04441, EC 4.2.1.9). Catalysed by dihydroxy-acid dehydratase: FPOAC1_002198, FPOAC1_002850.
5) 3-Methyl-2-oxobutanoic acid <=> L-Valine. L-Valine + 2-Oxoglutarate <=> 3-Methyl-2-oxobutanoic acid + L-Glutamate (R01214, EC 2.6.1.42). Catalysed by branched-chain amino acid aminotransferase: FPOAC1_007041, FPOAC1_008644, FPOAC1_011493, BAT1 (FPOAC1_012149), FpAPS4 (FPOAC1_013746).
6) New starting compound: 2-Oxobutanoate => (S)-2-Aceto-2-hydroxybutanoate. Pyruvate + 2-Oxobutanoate <=> (S)-2-Aceto-2-hydroxybutanoate + CO2 (R08648, EC 2.2.1.6). Catalysed by acetolactate synthase I/II/III large subunit: ILV2_1; acetolactate synthase I/III small subunit: ILV6.
7) (S)-2-Aceto-2-hydroxybutanoate <=> (R)-3-Hydroxy-3-methyl-2-oxopentanoate (R05069, EC 1.1.1.86). Catalysed by ketol-acid reductoisomerase: ILV2_2.
8) (R)-3-Hydroxy-3-methyl-2-oxopentanoate => (R)-2,3-Dihydroxy-3-methylpentanoate. (R)-2,3-Dihydroxy-3-methylpentanoate + NADP+ <=> (R)-3-Hydroxy-3-methyl-2-oxopentanoate + NADPH + H+ (R05068, EC 1.1.1.86). Catalysed by ketol-acid reductoisomerase: ILV2_2.
9) (R)-2,3-Dihydroxy-3-methylpentanoate => (S)-3-Methyl-2-oxopentanoic acid. (R)-2,3-Dihydroxy-3-methylpentanoate <=> (S)-3-Methyl-2-oxopentanoic acid + H2O (R05070, EC 4.2.1.9). Catalysed by dihydroxy-acid dehydratase: FPOAC1_002198, FPOAC1_002850.
10) (S)-3-Methyl-2-oxopentanoic acid <=> L-Isoleucine. L-Isoleucine + 2-Oxoglutarate <=> (S)-3-Methyl-2-oxopentanoic acid + L-Glutamate (R02199, EC 2.6.1.42). Catalysed by branched-chain amino acid aminotransferase: FPOAC1_007041, FPOAC1_008644, FPOAC1_011493, BAT1, FpAPS4.

[Methionine biosynthesis, aspartate => homoserine => methionine (module M00017, complete in this genome)]
1) L-Aspartate => 4-Phospho-L-aspartate. ATP + L-Aspartate <=> ADP + 4-Phospho-L-aspartate (R00480, EC 2.7.2.4). Catalysed by aspartate kinase: FPOAC1_011215.
2) 4-Phospho-L-aspartate => L-Aspartate 4-semialdehyde. L-Aspartate 4-semialdehyde + Orthophosphate + NADP+ <=> 4-Phospho-L-aspartate + NADPH + H+ (R02291, EC 1.2.1.11). Catalysed by aspartate-semialdehyde dehydrogenase: FPOAC1_004607.
3) L-Aspartate 4-semialdehyde => L-Homoserine. L-Homoserine + NAD+ <=> L-Aspartate 4-semialdehyde + NADH + H+ (R01773, EC 1.1.1.3). Catalysed by homoserine dehydrogenase: FPOAC1_012409. Alternatively: L-Homoserine + NADP+ <=> L-Aspartate 4-semialdehyde + NADPH + H+ (R01775, EC 1.1.1.3). Catalysed by homoserine dehydrogenase: FPOAC1_012409.
4) L-Homoserine => O-Succinyl-L-homoserine. Succinyl-CoA + L-Homoserine <=> CoA + O-Succinyl-L-homoserine (R01777, EC 2.3.1.46). Catalysed by homoserine O-acetyltransferase/O-succinyltransferase: FPOAC1_008089.
5) O-Succinyl-L-homoserine => L-Cystathionine. O-Succinyl-L-homoserine + L-Cysteine <=> L-Cystathionine + Succinate (R03260, EC 2.5.1.48). Catalysed by cystathionine gamma-synthase: FPOAC1_000522, FPOAC1_005063, MET7 (FPOAC1_011780).
6) From the product of step 3: L-Homoserine => O-Phospho-L-homoserine. ATP + L-Homoserine <=> ADP + O-Phospho-L-homoserine (R01771, EC 2.7.1.39). Catalysed by homoserine kinase: FPOAC1_003307.
7) O-Phospho-L-homoserine => L-Cystathionine. Reaction R13363. No gene is listed for this step.
8) L-Cystathionine => L-Homocysteine. L-Cystathionine + H2O <=> L-Homocysteine + Ammonia + Pyruvate (R01286, EC 4.4.1.13). Catalysed by cysteine-S-conjugate beta-lyase: MET2 (FPOAC1_002045).
9) L-Homocysteine => L-Methionine. 5-Methyltetrahydropteroyltri-L-glutamate + L-Homocysteine <=> Tetrahydropteroyltri-L-glutamate + L-Methionine (R04405, EC 2.1.1.14). Catalysed by 5-methyltetrahydropteroyltriglutamate--homocysteine methyltransferase: MET26 (FPOAC1_009552).

[Histidine biosynthesis, PRPP => histidine (module M00026, complete in this genome)]
1) 5-Phospho-alpha-D-ribose 1-diphosphate => 1-(5-Phospho-D-ribosyl)-ATP. 1-(5-Phospho-D-ribosyl)-ATP + Diphosphate <=> ATP + 5-Phospho-alpha-D-ribose 1-diphosphate (R01071, EC 2.4.2.17). Catalysed by ATP phosphoribosyltransferase: FPOAC1_001463.
2) 1-(5-Phospho-D-ribosyl)-ATP => Phosphoribosyl-AMP. 1-(5-Phospho-D-ribosyl)-ATP + H2O <=> Phosphoribosyl-AMP + Diphosphate (R04035, EC 3.6.1.31). Catalysed by phosphoribosyl-ATP pyrophosphohydrolase / phosphoribosyl-AMP cyclohydrolase / histidinol dehydrogenase: HIS3 (FPOAC1_000917).
3) Phosphoribosyl-AMP => 5-(5-Phospho-D-ribosylaminoformimino)-1-(5-phosphoribosyl)-imidazole-4-carboxamide. Phosphoribosyl-AMP + H2O <=> 5-(5-Phospho-D-ribosylaminoformimino)-1-(5-phosphoribosyl)-imidazole-4-carboxamide (R04037, EC 3.5.4.19). Catalysed by phosphoribosyl-ATP pyrophosphohydrolase / phosphoribosyl-AMP cyclohydrolase / histidinol dehydrogenase: HIS3.
4) 5-(5-Phospho-D-ribosylaminoformimino)-1-(5-phosphoribosyl)-imidazole-4-carboxamide <=> N-(5'-Phospho-D-1'-ribulosylformimino)-5-amino-1-(5''-phospho-D-ribosyl)-4-imidazolecarboxamide (R04640, EC 5.3.1.16). Catalysed by phosphoribosylformimino-5-aminoimidazole carboxamide ribotide isomerase: HIS7 (FPOAC1_011094).
5) N-(5'-Phospho-D-1'-ribulosylformimino)-5-amino-1-(5''-phospho-D-ribosyl)-4-imidazolecarboxamide => D-erythro-1-(Imidazol-4-yl)glycerol 3-phosphate. N-(5'-Phospho-D-1'-ribulosylformimino)-5-amino-1-(5''-phospho-D-ribosyl)-4-imidazolecarboxamide + L-Glutamine <=> D-erythro-1-(Imidazol-4-yl)glycerol 3-phosphate + 1-(5'-Phosphoribosyl)-5-amino-4-imidazolecarboxamide + L-Glutamate (R04558, EC 4.3.2.10). Catalysed by imidazole glycerol-phosphate synthase: FPOAC1_003062.
6) D-erythro-1-(Imidazol-4-yl)glycerol 3-phosphate => 3-(Imidazol-4-yl)-2-oxopropyl phosphate. D-erythro-1-(Imidazol-4-yl)glycerol 3-phosphate <=> 3-(Imidazol-4-yl)-2-oxopropyl phosphate + H2O (R03457, EC 4.2.1.19). Catalysed by imidazoleglycerol-phosphate dehydratase: FPOAC1_009067.
7) 3-(Imidazol-4-yl)-2-oxopropyl phosphate => L-Histidinol phosphate. L-Histidinol phosphate + 2-Oxoglutarate <=> 3-(Imidazol-4-yl)-2-oxopropyl phosphate + L-Glutamate (R03243, EC 2.6.1.9). Catalysed by histidinol-phosphate aminotransferase: FPOAC1_012002.
8) L-Histidinol phosphate => L-Histidinol. L-Histidinol phosphate + H2O <=> L-Histidinol + Orthophosphate (R03013, EC 3.1.3.15). Catalysed by histidinol-phosphatase (PHP family): FPOAC1_008063.
9) L-Histidinol => L-Histidinal. L-Histidinol + NAD+ <=> L-Histidinal + NADH + H+ (R03012, EC 1.1.1.23). Catalysed by phosphoribosyl-ATP pyrophosphohydrolase / phosphoribosyl-AMP cyclohydrolase / histidinol dehydrogenase: HIS3.
10) L-Histidinal => L-Histidine. L-Histidinal + H2O + NAD+ <=> L-Histidine + NADH + H+ (R01163, EC 1.1.1.23). Catalysed by phosphoribosyl-ATP pyrophosphohydrolase / phosphoribosyl-AMP cyclohydrolase / histidinol dehydrogenase: HIS3.

[Shikimate pathway, phosphoenolpyruvate + erythrose-4P => chorismate (module M00022, complete in this genome)]
1) Phosphoenolpyruvate + D-Erythrose 4-phosphate => 2-Dehydro-3-deoxy-D-arabino-heptonate 7-phosphate. Phosphoenolpyruvate + D-Erythrose 4-phosphate + H2O <=> 2-Dehydro-3-deoxy-D-arabino-heptonate 7-phosphate + Orthophosphate (R01826, EC 2.5.1.54). Catalysed by 3-deoxy-7-phosphoheptulonate synthase: AMT16 (FPOAC1_000498), ARO8 (FPOAC1_001598), ARO4 (FPOAC1_004411).
2) 2-Dehydro-3-deoxy-D-arabino-heptonate 7-phosphate => 3-Dehydroquinate. 2-Dehydro-3-deoxy-D-arabino-heptonate 7-phosphate <=> 3-Dehydroquinate + Orthophosphate (R03083, EC 4.2.3.4). Catalysed by 3-dehydroquinate synthase: FPOAC1_011373; pentafunctional AROM polypeptide: FPOAC1_006746.
3) 3-Dehydroquinate => 3-Dehydroshikimate. 3-Dehydroquinate <=> 3-Dehydroshikimate + H2O (R03084, EC 4.2.1.10). Catalysed by 3-dehydroquinate dehydratase I: FPOAC1_003116; 3-dehydroquinate dehydratase II: QUTE2 (FPOAC1_008650); pentafunctional AROM polypeptide: FPOAC1_006746.
4) 3-Dehydroshikimate => Shikimate. Shikimate + NADP+ <=> 3-Dehydroshikimate + NADPH + H+ (R02413, EC 1.1.1.25). Catalysed by pentafunctional AROM polypeptide: FPOAC1_006746.
5) Shikimate => Shikimate 3-phosphate. ATP + Shikimate <=> ADP + Shikimate 3-phosphate (R02412, EC 2.7.1.71). Catalysed by pentafunctional AROM polypeptide: FPOAC1_006746.
6) Shikimate 3-phosphate => 5-O-(1-Carboxyvinyl)-3-phosphoshikimate. Phosphoenolpyruvate + Shikimate 3-phosphate <=> Orthophosphate + 5-O-(1-Carboxyvinyl)-3-phosphoshikimate (R03460, EC 2.5.1.19). Catalysed by pentafunctional AROM polypeptide: FPOAC1_006746.
7) 5-O-(1-Carboxyvinyl)-3-phosphoshikimate => Chorismate. 5-O-(1-Carboxyvinyl)-3-phosphoshikimate <=> Chorismate + Orthophosphate (R01714, EC 4.2.3.5). Catalysed by chorismate synthase: ARO2 (FPOAC1_001767).

[Lysine biosynthesis, AAA pathway, 2-oxoglutarate => 2-aminoadipate => lysine (module M00030, complete in this genome)]
1) 2-Oxoglutarate + Acetyl-CoA => (R)-2-Hydroxybutane-1,2,4-tricarboxylate. Acetyl-CoA + H2O + 2-Oxoglutarate <=> (R)-2-Hydroxybutane-1,2,4-tricarboxylate + CoA (R00271, EC 2.3.3.14). Catalysed by homocitrate synthase: LYS1_1 (FPOAC1_006422), LYS1_2 (FPOAC1_009794).
2) (R)-2-Hydroxybutane-1,2,4-tricarboxylate => (Z)-But-1-ene-1,2,4-tricarboxylate. (R)-2-Hydroxybutane-1,2,4-tricarboxylate <=> (Z)-But-1-ene-1,2,4-tricarboxylate + H2O (R03444, EC 4.2.1.-). Catalysed by homoaconitase: FPOAC1_003292.
3) (Z)-But-1-ene-1,2,4-tricarboxylate => Homoisocitrate. Homoisocitrate <=> (Z)-But-1-ene-1,2,4-tricarboxylate + H2O (R04371, EC 4.2.1.36). Catalysed by homoaconitate hydratase: LYS4 (FPOAC1_009694), FPOAC1_012803.
4) Homoisocitrate => 2-Oxoadipate. Homoisocitrate + NAD+ <=> 2-Oxoadipate + CO2 + NADH + H+ (R01934, EC 1.1.1.87). Catalysed by homoisocitrate dehydrogenase: LYS12 (FPOAC1_001498).
5) 2-Oxoadipate <=> L-2-Aminoadipate. L-2-Aminoadipate + 2-Oxoglutarate <=> 2-Oxoadipate + L-Glutamate (R01939, EC 2.6.1.39). Catalysed by aromatic amino acid aminotransferase I / 2-aminoadipate transaminase: FPOAC1_001382.
6) L-2-Aminoadipate => L-2-Aminoadipate adenylate. L-2-Aminoadipate + ATP <=> L-2-Aminoadipate adenylate + Diphosphate (R03098, EC 1.2.1.95). Catalysed by L-2-aminoadipate reductase: FPOAC1_009008.
7) L-2-Aminoadipate adenylate => alpha-Aminoadipoyl-S-acyl enzyme. L-2-Aminoadipate adenylate + Holo-Lys2 <=> alpha-Aminoadipoyl-S-acyl enzyme + AMP (R04863, EC 1.2.1.95). Catalysed by L-2-aminoadipate reductase: FPOAC1_009008.
8) alpha-Aminoadipoyl-S-acyl enzyme => L-2-Aminoadipate 6-semialdehyde. alpha-Aminoadipoyl-S-acyl enzyme + NADPH + H+ <=> L-2-Aminoadipate 6-semialdehyde + Holo-Lys2 + NADP+ (R04390, EC 1.2.1.95). Catalysed by L-2-aminoadipate reductase: FPOAC1_009008.
9) L-2-Aminoadipate 6-semialdehyde => N6-(L-1,3-Dicarboxypropyl)-L-lysine. N6-(L-1,3-Dicarboxypropyl)-L-lysine + NADP+ + H2O <=> L-Glutamate + L-2-Aminoadipate 6-semialdehyde + NADPH + H+ (R02315, EC 1.5.1.10). Catalysed by saccharopine dehydrogenase (NADP+, L-glutamate forming): LYS3 (FPOAC1_000362), FPOAC1_003319.
10) N6-(L-1,3-Dicarboxypropyl)-L-lysine => L-Lysine. N6-(L-1,3-Dicarboxypropyl)-L-lysine + NAD+ + H2O <=> L-Lysine + 2-Oxoglutarate + NADH + H+ (R00715, EC 1.5.1.7). Catalysed by saccharopine dehydrogenase (NAD+, L-lysine forming): FPOAC1_009666.

[Tryptophan biosynthesis, chorismate => tryptophan (module M00023, complete in this genome)]
1) Chorismate => Anthranilate. Chorismate + Ammonia <=> Anthranilate + Pyruvate + H2O (R00985, EC 4.1.3.27). Catalysed by anthranilate synthase component I: FPOAC1_010238; anthranilate synthase / indole-3-glycerol phosphate synthase / phosphoribosylanthranilate isomerase: TRP1 (FPOAC1_008124). Alternatively: Chorismate + L-Glutamine <=> Anthranilate + Pyruvate + L-Glutamate (R00986, EC 4.1.3.27). Catalysed by anthranilate synthase component I: FPOAC1_010238; anthranilate synthase / indole-3-glycerol phosphate synthase / phosphoribosylanthranilate isomerase: TRP1.
2) Anthranilate => N-(5-Phospho-D-ribosyl)anthranilate. N-(5-Phospho-D-ribosyl)anthranilate + Diphosphate <=> Anthranilate + 5-Phospho-alpha-D-ribose 1-diphosphate (R01073, EC 2.4.2.18). Catalysed by anthranilate phosphoribosyltransferase: FPOAC1_000621.
3) N-(5-Phospho-D-ribosyl)anthranilate <=> 1-(2-Carboxyphenylamino)-1-deoxy-D-ribulose 5-phosphate (R03509, EC 5.3.1.24). Catalysed by anthranilate synthase / indole-3-glycerol phosphate synthase / phosphoribosylanthranilate isomerase: TRP1.
4) 1-(2-Carboxyphenylamino)-1-deoxy-D-ribulose 5-phosphate => Indoleglycerol phosphate. 1-(2-Carboxyphenylamino)-1-deoxy-D-ribulose 5-phosphate <=> Indoleglycerol phosphate + CO2 + H2O (R03508, EC 4.1.1.48). Catalysed by anthranilate synthase / indole-3-glycerol phosphate synthase / phosphoribosylanthranilate isomerase: TRP1.
5) Indoleglycerol phosphate => L-Tryptophan. L-Serine + Indoleglycerol phosphate <=> L-Tryptophan + D-Glyceraldehyde 3-phosphate + H2O (R02722, EC 4.2.1.20). Catalysed by tryptophan synthase: TRP3 (FPOAC1_009460).

[Ornithine biosynthesis, glutamate => ornithine (module M00028, complete in this genome)]
1) L-Glutamate => N-Acetyl-L-glutamate. Acetyl-CoA + L-Glutamate <=> CoA + N-Acetyl-L-glutamate (R00259, EC 2.3.1.1). Catalysed by amino-acid N-acetyltransferase: FPOAC1_002054; glutamate N-acetyltransferase / amino-acid N-acetyltransferase: FPOAC1_009068.
2) N-Acetyl-L-glutamate => N-Acetyl-L-glutamate 5-phosphate. ATP + N-Acetyl-L-glutamate <=> ADP + N-Acetyl-L-glutamate 5-phosphate (R02649, EC 2.7.2.8). Catalysed by N-acetyl-gamma-glutamyl-phosphate reductase / acetylglutamate kinase: FPOAC1_012784.
3) N-Acetyl-L-glutamate 5-phosphate => N-Acetyl-L-glutamate 5-semialdehyde. N-Acetyl-L-glutamate 5-semialdehyde + Orthophosphate + NADP+ <=> N-Acetyl-L-glutamate 5-phosphate + NADPH + H+ (R03443, EC 1.2.1.38). Catalysed by N-acetyl-gamma-glutamyl-phosphate reductase / acetylglutamate kinase: FPOAC1_012784.
4) N-Acetyl-L-glutamate 5-semialdehyde => N-Acetylornithine. N-Acetylornithine + 2-Oxoglutarate <=> N-Acetyl-L-glutamate 5-semialdehyde + L-Glutamate (R02283, EC 2.6.1.11). Catalysed by acetylornithine aminotransferase: ARG8 (FPOAC1_001685).
5) N-Acetylornithine => L-Ornithine. N-Acetylornithine + H2O <=> Acetate + L-Ornithine (R00669, EC 3.5.1.16). Catalysed by acetylornithine deacetylase: FPOAC1_007950. Alternatively: N-Acetylornithine + L-Glutamate <=> L-Ornithine + N-Acetyl-L-glutamate (R02282, EC 2.3.1.35). Catalysed by glutamate N-acetyltransferase / amino-acid N-acetyltransferase: FPOAC1_009068.

[Glycolysis, core module involving three-carbon compounds (module M00002, complete in this genome)]
1) Glycerone phosphate <=> D-Glyceraldehyde 3-phosphate. D-Glyceraldehyde 3-phosphate <=> Glycerone phosphate (R01015, EC 5.3.1.1). Catalysed by triosephosphate isomerase (TIM): TPI1 (FPOAC1_010431).
2) D-Glyceraldehyde 3-phosphate <=> 3-Phospho-D-glyceroyl phosphate. D-Glyceraldehyde 3-phosphate + Orthophosphate + NAD+ <=> 3-Phospho-D-glyceroyl phosphate + NADH + H+ (R01061, EC 1.2.1.12). Catalysed by glyceraldehyde 3-phosphate dehydrogenase (phosphorylating): FPOAC1_009241.
3) 3-Phospho-D-glyceroyl phosphate <=> 3-Phospho-D-glycerate. ATP + 3-Phospho-D-glycerate <=> ADP + 3-Phospho-D-glyceroyl phosphate (R01512, EC 2.7.2.3). Catalysed by phosphoglycerate kinase: PGK1 (FPOAC1_006421).
4) 3-Phospho-D-glycerate <=> 2-Phospho-D-glycerate. 2-Phospho-D-glycerate <=> 3-Phospho-D-glycerate (R01518, EC 5.4.2.12). Catalysed by 2,3-bisphosphoglycerate-independent phosphoglycerate mutase: FPOAC1_009023.
5) 2-Phospho-D-glycerate <=> Phosphoenolpyruvate. 2-Phospho-D-glycerate <=> Phosphoenolpyruvate + H2O (R00658, EC 4.2.1.11). Catalysed by enolase 1/2/3: EMP7 (FPOAC1_001446).
6) Phosphoenolpyruvate => Pyruvate. ATP + Pyruvate <=> ADP + Phosphoenolpyruvate (R00200, EC 2.7.1.40). Catalysed by pyruvate kinase: PKI1 (FPOAC1_011319).

[Pentose phosphate pathway, non-oxidative phase, fructose-6P => ribose-5P (module M00007, complete in this genome)]
1) D-Fructose 6-phosphate + D-Glyceraldehyde 3-phosphate <=> D-Erythrose 4-phosphate + D-Xylulose 5-phosphate (R01067, EC 2.2.1.1). Catalysed by transketolase: TKL1 (FPOAC1_003078).
2) D-Erythrose 4-phosphate + D-Fructose 6-phosphate <=> Sedoheptulose 7-phosphate + D-Glyceraldehyde 3-phosphate. Sedoheptulose 7-phosphate + D-Glyceraldehyde 3-phosphate <=> D-Erythrose 4-phosphate + D-Fructose 6-phosphate (R08575, EC 2.2.1.2). Catalysed by transaldolase: FPOAC1_004851, FPOAC1_005683.
3) Sedoheptulose 7-phosphate + D-Glyceraldehyde 3-phosphate <=> D-Ribose 5-phosphate + D-Xylulose 5-phosphate (R01641, EC 2.2.1.1). Catalysed by transketolase: TKL1.
4) D-Xylulose 5-phosphate <=> D-Ribulose 5-phosphate. D-Ribulose 5-phosphate <=> D-Xylulose 5-phosphate (R01529, EC 5.1.3.1). Catalysed by ribulose-phosphate 3-epimerase: FPOAC1_000612.
5) D-Ribulose 5-phosphate <=> D-Ribose 5-phosphate. D-Ribose 5-phosphate <=> D-Ribulose 5-phosphate (R01056, EC 5.3.1.6). Catalysed by ribose 5-phosphate isomerase A: FPOAC1_002598.

[Citrate cycle, first carbon oxidation, oxaloacetate => 2-oxoglutarate (module M00010, complete in this genome)]
1) Oxaloacetate + Acetyl-CoA => Citrate. Citrate + CoA <=> Acetyl-CoA + H2O + Oxaloacetate (R00351, EC 2.3.3.1, 2.3.3.5). Catalysed by citrate synthase: FPOAC1_000181, CIT1 (FPOAC1_001529), FPOAC1_002447.
2) Citrate => Isocitrate. Citrate <=> cis-Aconitate + H2O (R01325, EC 4.2.1.3). Catalysed by aconitate hydratase: FPOAC1_003781, FPOAC1_011751. Then: Isocitrate <=> cis-Aconitate + H2O (R01900, EC 4.2.1.3). Catalysed by aconitate hydratase: FPOAC1_003781, FPOAC1_011751. Alternatively: Citrate <=> Isocitrate (R01324, EC 4.2.1.3). Catalysed by aconitate hydratase: FPOAC1_003781, FPOAC1_011751.
3) Isocitrate => 2-Oxoglutarate. Isocitrate + NADP+ <=> Oxalosuccinate + NADPH + H+ (R01899, EC 1.1.1.42). Catalysed by isocitrate dehydrogenase: FPOAC1_003546. Then: Oxalosuccinate <=> 2-Oxoglutarate + CO2 (R00268, EC 1.1.1.42). Catalysed by isocitrate dehydrogenase: FPOAC1_003546. Alternatively: Isocitrate + NADP+ <=> 2-Oxoglutarate + CO2 + NADPH + H+ (R00267, EC 1.1.1.42). Catalysed by isocitrate dehydrogenase: FPOAC1_003546. Alternatively: Isocitrate + NAD+ <=> 2-Oxoglutarate + CO2 + NADH + H+ (R00709, EC 1.1.1.41). Catalysed by isocitrate dehydrogenase (NAD+): IDH2 (FPOAC1_012078).

[Serine biosynthesis, glycerate-3P => serine (module M00020, complete in this genome)]
1) 3-Phospho-D-glycerate <=> 3-Phosphonooxypyruvate. 3-Phospho-D-glycerate + NAD+ <=> 3-Phosphonooxypyruvate + NADH + H+ (R01513, EC 1.1.1.95). Catalysed by D-3-phosphoglycerate dehydrogenase / 2-oxoglutarate reductase: SER33 (FPOAC1_011262), FPOAC1_012180.
2) 3-Phosphonooxypyruvate <=> O-Phospho-L-serine. O-Phospho-L-serine + 2-Oxoglutarate <=> 3-Phosphonooxypyruvate + L-Glutamate (R04173, EC 2.6.1.52). Catalysed by phosphoserine aminotransferase: FPOAC1_008466.
3) O-Phospho-L-serine => L-Serine. O-Phospho-L-serine + H2O <=> L-Serine + Orthophosphate (R00582, EC 3.1.3.3). Catalysed by phosphoserine phosphatase: FPOAC1_004640.

[Phenylalanine biosynthesis, chorismate => phenylpyruvate => phenylalanine (module M00024, complete in this genome)]
1) Chorismate <=> Prephenate (R01715, EC 5.4.99.5). Catalysed by chorismate mutase: FPOAC1_012054.
2) Prephenate => Phenylpyruvate. Prephenate <=> Phenylpyruvate + H2O + CO2 (R01373, EC 4.2.1.51). Catalysed by prephenate dehydratase: FPOAC1_008182.
3) Phenylpyruvate => L-Phenylalanine. L-Phenylalanine + 2-Oxoglutarate <=> Phenylpyruvate + L-Glutamate (R00694, EC 2.6.1.1, 2.6.1.5, 2.6.1.57, 2.6.1.9). Catalysed by histidinol-phosphate aminotransferase: FPOAC1_012002; aromatic amino acid aminotransferase I / 2-aminoadipate transaminase: FPOAC1_001382; aspartate aminotransferase, cytoplasmic: FPOAC1_009862, FPOAC1_011905; aspartate aminotransferase, mitochondrial: GOT2 (FPOAC1_009463).

[Tyrosine biosynthesis, chorismate => HPP => tyrosine (module M00025, complete in this genome)]
1) Chorismate => Prephenate. Reaction R01715 (FPOAC1_012054), as in step 1 of module M00024.
2) Prephenate => 3-(4-Hydroxyphenyl)pyruvate. Prephenate + NADP+ <=> 3-(4-Hydroxyphenyl)pyruvate + CO2 + NADPH + H+ (R01730, EC 1.3.1.13). Catalysed by prephenate dehydrogenase (NADP+): FPOAC1_006586.
3) 3-(4-Hydroxyphenyl)pyruvate => L-Tyrosine. L-Tyrosine + 2-Oxoglutarate <=> 3-(4-Hydroxyphenyl)pyruvate + L-Glutamate (R00734, EC 2.6.1.1, 2.6.1.5, 2.6.1.57, 2.6.1.9). Catalysed by histidinol-phosphate aminotransferase: FPOAC1_012002; aromatic amino acid aminotransferase I / 2-aminoadipate transaminase: FPOAC1_001382; aspartate aminotransferase, cytoplasmic: FPOAC1_009862, FPOAC1_011905; aspartate aminotransferase, mitochondrial: GOT2.

[Proline biosynthesis, glutamate => proline (module M00015, complete in this genome)]
1) L-Glutamate => L-Glutamyl 5-phosphate. ATP + L-Glutamate <=> ADP + L-Glutamyl 5-phosphate (R00239, EC 2.7.2.11). Catalysed by glutamate 5-kinase: FPOAC1_010711.
2) L-Glutamyl 5-phosphate => L-Glutamate 5-semialdehyde. L-Glutamate 5-semialdehyde + Orthophosphate + NADP+ <=> L-Glutamyl 5-phosphate + NADPH + H+ (R03313, EC 1.2.1.41). Catalysed by glutamate-5-semialdehyde dehydrogenase: FPOAC1_003206.
3) L-Glutamate 5-semialdehyde => (S)-1-Pyrroline-5-carboxylate. L-Glutamate 5-semialdehyde <=> (S)-1-Pyrroline-5-carboxylate + H2O (R03314). Non-enzymatic.
4) (S)-1-Pyrroline-5-carboxylate => L-Proline. L-Proline + NADP+ <=> (S)-1-Pyrroline-5-carboxylate + NADPH + H+ (R01251, EC 1.5.1.2). Catalysed by pyrroline-5-carboxylate reductase: FPOAC1_005432, FPOAC1_006340, P5CR (FPOAC1_011031), FpAPS3 (FPOAC1_013745).

[Arginine biosynthesis, ornithine => arginine (module M00844, complete in this genome)]
1) Carbamoyl phosphate + L-Ornithine => L-Citrulline. Carbamoyl phosphate + L-Ornithine <=> Orthophosphate + L-Citrulline (R01398, EC 2.1.3.3). Catalysed by ornithine carbamoyltransferase: FPOAC1_009265.
2) L-Citrulline + L-Aspartate => N-(L-Arginino)succinate. ATP + L-Citrulline + L-Aspartate <=> AMP + Diphosphate + N-(L-Arginino)succinate (R01954, EC 6.3.4.5). Catalysed by argininosuccinate synthase: FPOAC1_002085, FPOAC1_009072, FPOAC1_011497.
3) N-(L-Arginino)succinate => L-Arginine + Fumarate. N-(L-Arginino)succinate <=> Fumarate + L-Arginine (R01086, EC 4.3.2.1). Catalysed by argininosuccinate lyase: FPOAC1_006889.

[Cysteine biosynthesis, homocysteine + serine => cysteine (module M00338, complete in this genome)]
1) L-Serine + L-Homocysteine => L-Cystathionine. L-Serine + L-Homocysteine <=> L-Cystathionine + H2O (R01290, EC 4.2.1.22). Catalysed by cystathionine beta-synthase: FPOAC1_010249.
2) L-Cystathionine => L-Cysteine. L-Cystathionine + H2O <=> L-Cysteine + Ammonia + 2-Oxobutanoate (R01001, EC 4.4.1.1). Catalysed by cystathionine gamma-lyase: CYS3 (FPOAC1_001266).

[Formaldehyde assimilation, ribulose monophosphate pathway (module M00345, partly present)]
1) D-Ribulose 5-phosphate + Formaldehyde <=> D-arabino-Hex-3-ulose 6-phosphate. Reaction R05338. No gene is listed for this step.
2) D-arabino-Hex-3-ulose 6-phosphate <=> D-Fructose 6-phosphate. Reaction R05339. No gene is listed for this step.
3) D-Fructose 6-phosphate <=> D-Fructose 1,6-bisphosphate. ATP + D-Fructose 6-phosphate <=> ADP + D-Fructose 1,6-bisphosphate (R00756, EC 2.7.1.11). Catalysed by 6-phosphofructokinase 1: FPOAC1_012208.
4) D-Fructose 1,6-bisphosphate <=> D-Glyceraldehyde 3-phosphate. D-Fructose 1,6-bisphosphate <=> Glycerone phosphate + D-Glyceraldehyde 3-phosphate (R01068, EC 4.1.2.13). Catalysed by fructose-bisphosphate aldolase, class II: FPOAC1_002909.

[Further reactions]
  L-Aspartate 4-semialdehyde => (2S,4S)-4-Hydroxy-2,3,4,5-tetrahydrodipicolinate. L-Aspartate 4-semialdehyde + Pyruvate <=> (2S,4S)-4-Hydroxy-2,3,4,5-tetrahydrodipicolinate + H2O (R10147, EC 4.3.3.7). Catalysed by 4-hydroxy-tetrahydrodipicolinate synthase: FPOAC1_005510.
  N-Acetyl-L-citrulline => L-Citrulline. N-Acetyl-L-citrulline + H2O <=> Acetate + L-Citrulline (R09107, EC 3.5.1.16). Catalysed by acetylornithine deacetylase: FPOAC1_007950.
  L-Threonine => 2-Oxobutanoate. L-Threonine <=> 2-Oxobutanoate + Ammonia (R00996, EC 4.3.1.19). Catalysed by threonine dehydratase: FPOAC1_000308, FPOAC1_003203, FPOAC1_005496; L-serine/L-threonine ammonia-lyase: FPOAC1_010937.
  L-Methionine => S-Adenosyl-L-methionine. Orthophosphate + Diphosphate + S-Adenosyl-L-methionine <=> ATP + L-Methionine + H2O (R00177, EC 2.5.1.6). Catalysed by S-adenosylmethionine synthetase: ETH1 (FPOAC1_000442).
  L-Arginine => L-Ornithine + Urea. L-Arginine + H2O <=> L-Ornithine + Urea (R00551, EC 3.5.3.1). Catalysed by arginase: FPOAC1_006924, AGA1 (FPOAC1_009713).
  O-Phospho-L-homoserine => L-Threonine. O-Phospho-L-homoserine + H2O <=> L-Threonine + Orthophosphate (R01466, EC 4.2.3.1). Catalysed by threonine synthase: FPOAC1_008670.
  D-erythro-3-Methylmalate => 2-Oxobutanoate. 2-Oxobutanoate + CO2 + NADH + H+ <=> D-erythro-3-Methylmalate + NAD+ (R00994, EC 1.1.1.85). Catalysed by 3-isopropylmalate dehydrogenase: LEU2_1 (FPOAC1_003846), LEU1 (FPOAC1_010401), LEU2_2 (FPOAC1_013100).
  L-Arogenate => L-Phenylalanine. L-Arogenate <=> L-Phenylalanine + H2O + CO2 (R00691, EC 4.2.1.51). Catalysed by prephenate dehydratase: FPOAC1_008182.
  O-Acetyl-L-serine + Hydrogen sulfide => L-Cysteine. O-Acetyl-L-serine + Hydrogen sulfide <=> L-Cysteine + Acetate (R00897, EC 2.5.1.47). Catalysed by cysteine synthase: CYS12 (FPOAC1_000962), CYS17 (FPOAC1_011065); O-acetylhomoserine/O-acetylserine sulfhydrylase: FPOAC1_001524.
  D-Ribose 5-phosphate => 5-Phospho-alpha-D-ribose 1-diphosphate. ATP + D-Ribose 5-phosphate <=> AMP + 5-Phospho-alpha-D-ribose 1-diphosphate (R01049, EC 2.7.6.1). Catalysed by ribose-phosphate pyrophosphokinase: FPOAC1_006718, FPOAC1_009570, FPOAC1_012393.
  Pyruvate => Oxaloacetate. ATP + Pyruvate + HCO3- <=> ADP + Orthophosphate + Oxaloacetate (R00344, EC 6.4.1.1). Catalysed by pyruvate carboxylase: FPOAC1_010837.
  3-Methyl-2-oxobutanoic acid => alpha-Isopropylmalate. alpha-Isopropylmalate + CoA <=> Acetyl-CoA + 3-Methyl-2-oxobutanoic acid + H2O (R01213, EC 2.3.3.13). Catalysed by 2-isopropylmalate synthase: FPOAC1_010351.
  alpha-Isopropylmalate => (2R,3S)-3-Isopropylmalate. (2R,3S)-3-Isopropylmalate <=> alpha-Isopropylmalate (R10170, EC 4.2.1.33). Catalysed by 3-isopropylmalate dehydratase: FPOAC1_012067.
  (2R,3S)-3-Isopropylmalate => 4-Methyl-2-oxopentanoate. (2R,3S)-3-Isopropylmalate + NAD+ <=> 4-Methyl-2-oxopentanoate + CO2 + NADH + H+ (R10052, EC 1.1.1.85). Catalysed by 3-isopropylmalate dehydrogenase: LEU2_1, LEU1, LEU2_2.
  L-Aspartate <=> Oxaloacetate. L-Aspartate + 2-Oxoglutarate <=> Oxaloacetate + L-Glutamate (R00355, EC 2.6.1.1). Catalysed by aspartate aminotransferase, cytoplasmic: FPOAC1_009862, FPOAC1_011905; aspartate aminotransferase, mitochondrial: GOT2.
  L-Aspartate => L-Asparagine. ATP + L-Aspartate + L-Glutamine + H2O <=> AMP + Diphosphate + L-Asparagine + L-Glutamate (R00578, EC 6.3.5.4). Catalysed by asparagine synthase (glutamine-hydrolysing): ASN1 (FPOAC1_003010).
  L-Glutamate => L-Glutamine. ATP + L-Glutamate + Ammonia <=> ADP + Orthophosphate + L-Glutamine (R00253, EC 6.3.1.2). Catalysed by glutamine synthetase: FPOAC1_000178, GLN1 (FPOAC1_003374).
  L-Threonine <=> Glycine. L-Threonine <=> Glycine + Acetaldehyde (R00751, EC 4.1.2.48). Catalysed by threonine aldolase: FPOAC1_006373, FPOAC1_008051, FPOAC1_008346.
  Glycine <=> L-Serine. 5,10-Methylenetetrahydrofolate + Glycine + H2O <=> Tetrahydrofolate + L-Serine (R00945, EC 2.1.2.1). Catalysed by glycine hydroxymethyltransferase: CBS2_1 (FPOAC1_002948), CBS2_2 (FPOAC1_004435), FPOAC1_009647.
  L-Serine => Pyruvate. L-Serine <=> Pyruvate + Ammonia (R00220, EC 4.3.1.17, 4.3.1.19). Catalysed by threonine dehydratase: FPOAC1_000308, FPOAC1_003203, FPOAC1_005496; L-serine/L-threonine ammonia-lyase: FPOAC1_010937.
  L-2-Aminoadipate => L-2-Aminoadipate 6-semialdehyde. L-2-Aminoadipate 6-semialdehyde + NADP+ + AMP + Diphosphate <=> L-2-Aminoadipate + NADPH + H+ + ATP (R11679, EC 1.2.1.95). Catalysed by L-2-aminoadipate reductase: FPOAC1_009008.
  2-Oxoglutarate <=> L-Glutamate. L-Alanine + 2-Oxoglutarate <=> Pyruvate + L-Glutamate (R00258, EC 2.6.1.2). Catalysed by alanine transaminase: FPOAC1_004545.
  (S)-1-Pyrroline-5-carboxylate => L-Proline. L-Proline + NAD+ <=> (S)-1-Pyrroline-5-carboxylate + NADH + H+ (R01248, EC 1.5.1.2). Catalysed by pyrroline-5-carboxylate reductase: FPOAC1_005432, FPOAC1_006340, P5CR, FpAPS3.
  O-Phospho-L-serine => L-Cysteine. O-Phospho-L-serine + Hydrogen sulfide <=> L-Cysteine + Orthophosphate (R07274, EC 2.5.1.47). Catalysed by cysteine synthase: CYS12, CYS17.
  L-Histidinol => L-Histidine. L-Histidinol + 2 NAD+ + H2O <=> L-Histidine + 2 NADH + 2 H+ (R01158, EC 1.1.1.23). Catalysed by phosphoribosyl-ATP pyrophosphohydrolase / phosphoribosyl-AMP cyclohydrolase / histidinol dehydrogenase: HIS3.
  L-Leucine <=> 4-Methyl-2-oxopentanoate. L-Leucine + 2-Oxoglutarate <=> 4-Methyl-2-oxopentanoate + L-Glutamate (R01090, EC 2.6.1.42). Catalysed by branched-chain amino acid aminotransferase: FPOAC1_007041, FPOAC1_008644, FPOAC1_011493, BAT1, FpAPS4.

[Other genes on the map]
  GLT1 (FPOAC1_001542): glutamate synthase [NADH] [K00264; EC 1.4.1.14]

[Modules complete in this genome]
  Valine/isoleucine biosynthesis, pyruvate => valine / 2-oxobutanoate => isoleucine (M00019)
  Serine biosynthesis, glycerate-3P => serine (M00020)
  Shikimate pathway, phosphoenolpyruvate + erythrose-4P => chorismate (M00022)
  Tryptophan biosynthesis, chorismate => tryptophan (M00023)
  Phenylalanine biosynthesis, chorismate => phenylpyruvate => phenylalanine (M00024)
  Tyrosine biosynthesis, chorismate => HPP => tyrosine (M00025)
  Histidine biosynthesis, PRPP => histidine (M00026)
  Ornithine biosynthesis, glutamate => ornithine (M00028)
  Lysine biosynthesis, AAA pathway, 2-oxoglutarate => 2-aminoadipate => lysine (M00030)
  Cysteine biosynthesis, homocysteine + serine => cysteine (M00338)
  Citrate cycle, first carbon oxidation, oxaloacetate => 2-oxoglutarate (M00010)
  Glycolysis, core module involving three-carbon compounds (M00002)
  PRPP biosynthesis, ribose-5P => PRPP (M00005)
  Lysine biosynthesis, 2-oxoglutarate => 2-oxoadipate (M00433)
  Pentose phosphate pathway, non-oxidative phase, fructose-6P => ribose-5P (M00007)
  Proline biosynthesis, glutamate => proline (M00015)
  Methionine biosynthesis, aspartate => homoserine => methionine (M00017)
  Threonine biosynthesis, aspartate => homoserine => threonine (M00018)
  Isoleucine biosynthesis, threonine => 2-oxobutanoate => isoleucine (M00570)
  Leucine biosynthesis, 2-oxoisovalerate => 2-oxoisocaproate (M00432)
  Arginine biosynthesis, ornithine => arginine (M00844)
